Path2Models BMID000000140537: Terpenoid backbone biosynthesis
Organism: Tropheryma whipplei (strain TW08/27)
16 reactions and 10 genes.
The model assigns no subsystems; reactions are grouped by the KEGG pathway of their KEGG reaction, so a group may be only a fragment of its pathway. Arrows are two-way because the pipeline did not curate directions.

reaction | equation | compartment | EC | gene rule | PMID
1-Deoxy-D-xylulose-5-phosphate pyruvate-lyase (carboxylating) | H(+) + pyruvate + D-glyceraldehyde 3-phosphate <-> CO(2) + 1-deoxy-D-xylulose 5-phosphate(2-) | intracellular | 2.2.1.7 | dxs | -
1-Deoxy-D-xylulose-5-phosphate isomeroreductase | H(+) + NADPH + 1-deoxy-D-xylulose 5-phosphate(2-) <-> 2-C-methyl-D-erythritol 4-phosphate(2-) + NADP(+) | intracellular | 1.1.1.267 | dxr | -
CTP: 2-C-Methyl-D-erythritol 4-phosphate cytidylyltransferase | H(+) + diphosphate(3-) + 4-CDP-2-C-methyl-D-erythritol(2-) <-> H(+) + 2-C-methyl-D-erythritol 4-phosphate(2-) + CTP(3-) | intracellular | 2.7.7.60 | TW_RS02250 | -
dimethyallyl diphosphate:NADP+ oxidoreductase | Dimethylallyl diphosphate + H2O + NADP(+) <-> H(+) + NADPH + 1-hydroxy-2-methyl-2-(E)-butenyl 4-diphosphate | intracellular | 1.17.1.2 | TW_RS03605 | -
(E)-4-hydroxy-3-methylbut-2-en-1-yl-diphosphate:oxidized ferredoxin oxidoreductase (hydrating) | H(+) + 2-C-methyl-D-erythritol 2,4-cyclic diphosphate(2-) + 2 reduced ferredoxin <-> 2 oxidized ferredoxin + H2O + 1-hydroxy-2-methyl-2-(E)-butenyl 4-diphosphate | intracellular | 1.17.7.1 | ispG | -
R08210 | Dimethylallyl diphosphate + H2O + NAD(+) <-> H(+) + NADH(2-) + 1-hydroxy-2-methyl-2-(E)-butenyl 4-diphosphate | intracellular | 1.17.1.2 | TW_RS03605 | -
isopentenyl-diphosphate:NAD(P)+ oxidoreductase | H2O + NADP(+) + Isopentenyl diphosphate <-> H(+) + NADPH + 1-hydroxy-2-methyl-2-(E)-butenyl 4-diphosphate | intracellular | 1.17.1.2 | TW_RS03605 | -
isopentenyl-diphosphate:NAD+ oxidoreductase | H2O + NAD(+) + Isopentenyl diphosphate <-> H(+) + NADH(2-) + 1-hydroxy-2-methyl-2-(E)-butenyl 4-diphosphate | intracellular | 1.17.1.2 | TW_RS03605 | -
ATP:4-(Cytidine 5'-diphospho)-2-C-methyl-D-erythritol 2-phosphotransferase | H(+) + 4-CDP-2-C-methyl-D-erythritol 2-phosphate + ADP <-> 4-CDP-2-C-methyl-D-erythritol(2-) + ATP | intracellular | 2.7.1.148 | TW_RS00870 | -
2-Phospho-4-(cytidine 5'-diphospho)-2-C-methyl-D-erythritol CMP-lyase (cyclizing) | 4-CDP-2-C-methyl-D-erythritol 2-phosphate <-> 2-C-methyl-D-erythritol 2,4-cyclic diphosphate(2-) + CMP | intracellular | 4.6.1.12 | TW_RS02250 | -
GPPSYN-RXN | Dimethylallyl diphosphate + Isopentenyl diphosphate <-> Geranyl diphosphate + diphosphate(3-) | intracellular | 2.5.1.1, 2.5.1.10, 2.5.1.29 | TW_RS02935 | -
Z-farnesyl diphosphate synthase | 3 H(+) + Geranyl diphosphate + Isopentenyl diphosphate <-> diphosphate(3-) + (2Z,6E)-Farnesyl diphosphate | intracellular | 2.5.1.68 | TW_RS02350 | -
Geranyl-diphosphate:isopentenyl-diphosphate geranyltrans-transferase | Geranyl diphosphate + Isopentenyl diphosphate <-> diphosphate(3-) + Farnesyl diphosphate | intracellular | 2.5.1.1, 2.5.1.10, 2.5.1.29 | TW_RS02935 | -
(2E,6E)-farnesyl-diphosphate:isopentenyl-diphosphate cistransferase (adding 8 isopentenyl units) | Farnesyl diphosphate + 8 Isopentenyl diphosphate <-> 8 diphosphate(3-) + Undecaprenyl diphosphate | intracellular | 2.5.1.31 | TW_RS02590 | -
trans,trans-Farnesyl-diphosphate:isopentenyl-diphosphate farnesyltranstransferase | Farnesyl diphosphate + Isopentenyl diphosphate <-> diphosphate(3-) + Geranylgeranyl diphosphate | intracellular | 2.5.1.29 | TW_RS02935 | -
(2E,6E)-farnesyl-diphosphate:isopentenyl-diphosphate farnesyltranstransferase (adding 4 isopentenyl units) | Farnesyl diphosphate + 4 Isopentenyl diphosphate <-> 4 diphosphate(3-) + all-trans-Heptaprenyl diphosphate | intracellular | 2.5.1.30 | TW_RS00295 | -

Genes: dxs, dxr, TW_RS02250, TW_RS00870, ispG, TW_RS03605, TW_RS02935, TW_RS02350, TW_RS02590, TW_RS00295